P3_B5 (Mvgnu/glyclact): Carbohydrate Metabolism
Organism: an organism or community that the file does not name
9 reactions and 10 genes.
The model file names no subsystems; reactions are grouped by the subsystem or pathway that their identifiers have in BiGG, VMH, KEGG or MetaCyc, so a group may be only a fragment of its pathway.

reaction | equation | compartment | EC | gene rule | PMID
Acetolactate decarboxylase | (S)-2-Acetolactate + H+ -> R Acetoin + CO2 | cytosol | 4.1.1.5 | LMKPPEFF_04362 | -
Acetate CoA ligase AMP-forming | Acetate + ATP -> Acetyl adenylate + Diphosphate | cytosol | - | LMKPPEFF_04095 | -
Acetyl adenylate CoA ligase AMP-forming | Acetyl adenylate + CoA <-> Acetyl-CoA + AMP | cytosol | - | LMKPPEFF_04095 | -
N-acetyl-D-mannosamine kinase | N-Acetyl-D-mannosamine + ATP -> N-Acetyl-D-mannosamine 6-phosphate + ADP + H+ | cytosol | - | LMKPPEFF_03540 | -
Gluconokinase | ATP + D-Gluconate -> 6-Phospho-D-gluconate + ADP + H+ | cytosol | - | LMKPPEFF_03790 | -
Phosphoglycolate phosphatase | 2-Phosphoglycolate + H2O -> Glycolate + Phosphate | cytosol | - | LMKPPEFF_03542 or LMKPPEFF_04890 | -
Salicylate NADH oxygen oxidoreductase 1-hydroxylating | 2 H+ + NADH + O2 + Salicylate -> Catechol + CO2 + H2O + NAD+ | cytosol | - | LMKPPEFF_01606 | -
Catechol oxygen 2 3-oxidoreductasedecyclizing | Catechol + O2 -> 2-Hydroxymuconate semialdehyde | cytosol | - | LMKPPEFF_04041 | -
Tagatose-6-phosphate kinase | ATP + D-Tagatose 6-phosphate -> ADP + D-Tagatose 1,6-biphosphate + H+ | cytosol | - | LMKPPEFF_01753 and LMKPPEFF_01754 | -

Genes: LMKPPEFF_04095, LMKPPEFF_04362, LMKPPEFF_03540, LMKPPEFF_04041, LMKPPEFF_03790, LMKPPEFF_03542, LMKPPEFF_04890, LMKPPEFF_01606, LMKPPEFF_01753, LMKPPEFF_01754